Lactobacillus casei strain DPC6800 (Tjmoutinho/Lactobacillus): Drug metabolism - cytochrome P450
Organism: Lacticaseibacillus casei
3 reactions and 2 genes.
The model file names no subsystems; reactions are grouped by the subsystem or pathway that their identifiers have in BiGG, VMH, KEGG or MetaCyc, so a group may be only a fragment of its pathway.

reaction | equation | compartment | EC | gene rule | PMID
rxn11838_c: 4-hydroxy-5-phenyltetrahydro-1,3-oxazin-2-one:NAD+ oxidoreductase | NAD + 4-Hydroxy-5-phenyltetrahydro-1,3-oxazin-2-one <=> NADH + H+ + 5-Phenyl-1,3-oxazinane-2,4-dione | cytosol | 1.1.1.1 | 1582__SBML_DOT/SBML_DOT__peg_._3224 or 1582__SBML_DOT/SBML_DOT__peg_._707 | -
rxn11809_c: alcophosphamide:NAD+ oxidoreductase | NADH + H+ + Aldophosphamide <=> NAD + Alcophosphamide | cytosol | 1.1.1.1 | 1582__SBML_DOT/SBML_DOT__peg_._3224 or 1582__SBML_DOT/SBML_DOT__peg_._707 | -
rxn11834_c: 2-phenyl-1,3-propanediol monocarbamate:NAD+ oxidoreductase | NAD + 2-Phenyl-1,3-propanediol monocarbamate <=> NADH + H+ + 3-Carbamoyl-2-phenylpropionaldehyde | cytosol | 1.1.1.1 | 1582__SBML_DOT/SBML_DOT__peg_._3224 or 1582__SBML_DOT/SBML_DOT__peg_._707 | -

Genes: 1582__SBML_DOT/SBML_DOT__peg_._3224, 1582__SBML_DOT/SBML_DOT__peg_._707